Tyrosine metabolism - Brucella canis SVA13
KEGG pathway bcas00350
Organism: Brucella canis SVA13 (Prokaryotes > Bacteria > Alphaproteobacteria > Brucella)
Derived from the reference map by orthology, which does not show that the pathway is active here.
Class: Metabolism > Amino acid metabolism

## Reactions
  L-Tyrosine <=> 3-(4-Hydroxyphenyl)pyruvate. L-Tyrosine + 2-Oxoglutarate <=> 3-(4-Hydroxyphenyl)pyruvate + L-Glutamate (R00734, EC 2.6.1.1, 2.6.1.9). Catalysed by aspartate aminotransferase: DA85_07165; histidinol-phosphate aminotransferase: DA85_09545, DA85_03010.
  2-Hydroxy-5-carboxymethylmuconate semialdehyde <=> 5-Carboxymethyl-2-hydroxymuconate. 2-Hydroxy-5-carboxymethylmuconate semialdehyde + NAD+ + H2O <=> 5-Carboxymethyl-2-hydroxymuconate + NADH + H+ (R04418, EC 1.2.1.60). Catalysed by 5-carboxymethyl-2-hydroxymuconic-semialdehyde dehydrogenase: DA85_16090.
  5-Carboxymethyl-2-hydroxymuconate <=> 5-Carboxy-2-oxohept-3-enedioate (R04379, EC 5.3.3.10). Catalysed by 5-carboxymethyl-2-hydroxymuconate isomerase: DA85_16095.
  3-Fumarylpyruvate => Pyruvate + Fumarate. 3-Fumarylpyruvate + H2O <=> Fumarate + Pyruvate (R01085, EC 3.7.1.20). Catalysed by fumarylpyruvate hydrolase: DA85_00305.
  2-Hydroxyhepta-2,4-dienedioate => 2,4-Dihydroxyhept-2-enedioate. 2-Hydroxyhepta-2,4-dienedioate + H2O <=> 2,4-Dihydroxyhept-2-enedioate (R06897, EC 4.2.1.-). Catalysed by 2-oxo-hept-3-ene-1,7-dioate hydratase: DA85_16075.
  2,4-Dihydroxyhept-2-enedioate => Succinate semialdehyde. Succinate semialdehyde + Pyruvate <=> 2,4-Dihydroxyhept-2-enedioate (R01647, EC 4.1.2.52). Catalysed by 4-hydroxy-2-oxoheptanedioate aldolase: DA85_16070, DA85_04020.
  Succinate semialdehyde => Succinate. Succinate semialdehyde + NAD+ + H2O <=> Succinate + NADH + H+ (R00713, EC 1.2.1.16). Catalysed by succinate-semialdehyde dehydrogenase / glutarate-semialdehyde dehydrogenase: gabD (DA85_07915), DA85_15640, DA85_12390.
  Succinate semialdehyde => Succinate. Succinate semialdehyde + NADP+ + H2O <=> Succinate + NADPH + H+ (R00714, EC 1.2.1.16, 1.2.1.79). Catalysed by succinate-semialdehyde dehydrogenase / glutarate-semialdehyde dehydrogenase: gabD, DA85_15640, DA85_12390.
  2-Oxohept-3-enedioate => 2,4-Dihydroxyhept-2-enedioate. 2-Oxohept-3-enedioate + H2O <=> 2,4-Dihydroxyhept-2-enedioate (R04132, EC 4.2.1.-). Catalysed by 2-oxo-hept-3-ene-1,7-dioate hydratase: DA85_16075.
  3,4-Dihydroxyphenylethyleneglycol <=> 3,4-Dihydroxymandelaldehyde. 3,4-Dihydroxyphenylethyleneglycol + NAD+ <=> 3,4-Dihydroxymandelaldehyde + NADH + H+ (R04880, EC 1.1.1.1). Catalysed by alcohol dehydrogenase: DA85_13980, DA85_04050; S-(hydroxymethyl)glutathione dehydrogenase / alcohol dehydrogenase: DA85_00635; alcohol dehydrogenase, propanol-preferring: DA85_00985, DA85_05065.
